One subsystem of 946_or_mb1_mdr_rdr_dp_mb2_lib_bz_fix (JorgeAEP/JorgeEspejel_MasterThesis), a genome-scale metabolic model of an organism or community that the file does not name: 3 reactions and 3 genes.
The model file names no subsystems; reactions are grouped by the subsystem or pathway that their identifiers have in BiGG, VMH, KEGG or MetaCyc, so a group may be only a fragment of its pathway.

reaction | equation | compartment | EC | gene rule | PMID
ALDH_1 | H2O + (S)-Methylmalonate semialdehyde + NAD+ <-> 2 H+ + Methylmalonate + NADH | cytosol | - | - | -
GCDH | Glutaryl-CoA mitochondria <-> Crotonoyl-CoA + H+ + CO2 | cytosol | - | DJGOON_01906 | -
OGDE1 | 2 Oxoadipate + Lipoamide + H+ -> S-Glutaryldihydrolipoamide + CO2 | cytosol | - | DJGOON_03998 or DJGOON_03999 | -

Genes: DJGOON_01906, DJGOON_03998, DJGOON_03999

Subsystem: Lysine degradation